72361.9 (emmamglass/ProbioticsAndWomensHealth): Nicotinate and nicotinamide metabolism
Organism: Bacillus vallismortis
17 reactions and 27 genes.
The model file names no subsystems; reactions are grouped by the subsystem or pathway that their identifiers have in BiGG, VMH, KEGG or MetaCyc, so a group may be only a fragment of its pathway.
Identifiers like nca:Noca_0586 are KEGG genes, often of other species, which seem to stand in for this genome's matching genes.

1. (S)-6-Hydroxynicotine:oxygen oxidoreductase, EC 1.5.3.5
   (S)-6-Hydroxynicotine + H2O + O2 <=> 6-Hydroxypseudooxynicotine + H2O2  (cytosol)
   Genes: nca:Noca_0586

2. NAD diphosphatase, EC 3.6.1.22, 3.6.1.9
   H2O + NAD => AMP + 2 H+ + Nicotinamide ribonucleotide  (cytosol)
   Genes: hay:C3V42_02875 or cpe:CPE0594

3. Atp:Nicotinamide-Nucleotide Adenylyltransferase, Nucleus, EC 2.7.7.1, 2.7.7.18
   Nicotinamide ribonucleotide + ATP <=> NAD + PPi  (cytosol)
   Genes: smf:Smon_0517 or bss:BSUW23_12720 or clt:CM240_1495 or mul:MUL_3692

4. ATP:N-ribosylnicotinamide 5'-phosphotransferase, EC 2.7.1.22
   N-Ribosylnicotinamide + ATP <=> ADP + H+ + Nicotinamide ribonucleotide  (cytosol)
   Genes: smf:Smon_0517

5. Nicotinamide-D-ribonucleotide amidohydrolase, EC 3.5.1.42
   H2O + Nicotinamide ribonucleotide <=> NH3 + Nicotinate ribonucleotide  (cytosol)
   Genes: bjs:MY9_1839

6. Nicotinate Phosphoribosyltransferase, EC 2.4.2.11
   PPi + Nicotinate ribonucleotide <=> Niacin + PRPP  (cytosol)
   Genes: aaxa:NCTC10138_01451 or bss:BSUW23_15440

7. Nicotinamidase, EC 3.5.1.19, 3.5.1.4
   Nicotinamide + H2O <=> NH3 + Niacin  (cytosol)
   Genes: afg:AFULGI_00024210 or dbr:Deba_1191

8. Nicotinate D-ribonucleoside:orthophosphate ribosyltransferase, EC 2.4.2.1
   Nicotinate D-ribonucleoside + Phosphate <=> H+ + Niacin + Ribose 1-phosphate  (cytosol)
   Genes: bss:BSUW23_11535 or bsr:I33_2203

9. N-Ribosylnicotinamide:orthophosphate ribosyltransferase, EC 2.4.2.1
   Phosphate + N-Ribosylnicotinamide <=> H+ + Nicotinamide + Ribose 1-phosphate  (cytosol)
   Genes: bss:BSUW23_11535 or bsr:I33_2203

10. Atp:Nicotinamide-Nucleotide Adenylyltransferase, Nucleus, EC 2.7.7.1, 2.7.7.18
   ATP + Nicotinate ribonucleotide => Deamido-NAD + PPi  (cytosol)
   Genes: smf:Smon_0517 or bss:BSUW23_12720 or clt:CM240_1495 or mul:MUL_3692

11. Deamino-NAD+ nucleotidohydrolase, EC 3.6.1.22, 3.6.1.9
   H2O + Deamido-NAD <=> AMP + 2 H+ + Nicotinate ribonucleotide  (cytosol)
   Genes: hay:C3V42_02875 or cpe:CPE0594

12. Nicotinate D-ribonucleotide phosphohydrolase, EC 3.1.3.5
   H2O + Nicotinate ribonucleotide => Nicotinate D-ribonucleoside + Phosphate  (cytosol)
   Genes: balt:CFN77_04650 or bln:Blon_2163 or rtr:RTCIAT899_CH15090 or saal:L336_0365 or bana:BARAN1_0251 or bsr:I33_3337

13. Nad(+) Synthetase, EC 6.3.1.5, 6.3.5.1
   ATP + NH3 + Deamido-NAD => NAD + PPi + AMP + 2 H+  (cytosol)
   Genes: bsu:BSU03130 or ble:BleG1_2142

14. Nicotinamide ribonucleotide phosphohydrolase, EC 3.1.3.5
   H2O + Nicotinamide ribonucleotide <=> Phosphate + N-Ribosylnicotinamide  (cytosol)
   Genes: balt:CFN77_04650 or bln:Blon_2163 or rtr:RTCIAT899_CH15090 or saal:L336_0365 or bana:BARAN1_0251 or bsr:I33_3337

15. L-Aspartate Oxidase, EC 1.4.3.16
   O2 + L-Aspartate => H2O2 + Iminoaspartate  (cytosol)
   Genes: bst:GYO_3027

16. Quinolinate Synthase, EC 2.5.1.72
   Glycerone-phosphate + Iminoaspartate => Quinolinate + 2 H2O + Phosphate + H+  (cytosol)
   Genes: bst:GYO_3025 or saga:M5M_19155

17. Rxnbwi-19.X, EC 2.7.1.23
   ATP + NAD <=> NADP + ADP + H+  (cytosol)
   Genes: bss:BSUW23_05870 or bst:GYO_3200

Genes: bst:GYO_3025, saga:M5M_19155, aaxa:NCTC10138_01451, bss:BSUW23_15440, smf:Smon_0517, bss:BSUW23_12720, clt:CM240_1495, mul:MUL_3692, afg:AFULGI_00024210, dbr:Deba_1191, bjs:MY9_1839, balt:CFN77_04650, bln:Blon_2163, rtr:RTCIAT899_CH15090, saal:L336_0365, bana:BARAN1_0251, bsr:I33_3337, bss:BSUW23_11535, bsr:I33_2203, nca:Noca_0586, hay:C3V42_02875, cpe:CPE0594, bst:GYO_3027, bsu:BSU03130, ble:BleG1_2142, bss:BSUW23_05870, bst:GYO_3200